# Sulfur cycle - Limnohabitans sp. DCL3
KEGG pathway lik01320
Organism: Limnohabitans sp. DCL3 (Prokaryotes > Bacteria > Betaproteobacteria > Limnohabitans)
The steps and any description are KEGG's general ones. This genome's genes are matched to them by orthology.
Only part of this genome's gene assignments is listed here.
Class: Pathway map

## Reactions
  Sulfate => Adenylyl sulfate. ATP + Sulfate <=> Diphosphate + Adenylyl sulfate (R00529, EC 2.7.7.4). Catalysed by sulfate adenylyltransferase subunit 2: cysD (ACHEXK_08590).
  Thiosulfate => Sulfate. Thiosulfate + 5 H2O + 8 Ferricytochrome c <=> 2 Sulfate + 8 Ferrocytochrome c + 10 H+ (R10151). Catalysed by sulfur-oxidizing protein SoxZ: soxZ (ACHEXK_11830).
